# Cardiolipin Biosynthesis CL(i-14:0/a-17:0/i-14:0/a-21:0) (SMP0061576, PW062528)

Organism: Homo sapiens
Category: Disease

## Reactions and transport
1. NADH + Dihydroxyacetone phosphate + Hydrogen Ion => NAD + Glycerol 3-phosphate; catalysed by Glycerol-3-phosphate dehydrogenase [NAD(+)], cytoplasmic (GPD1)
2. Isotetradecanoyl-CoA + Glycerol 3-phosphate => Coenzyme A + LPA(i-14:0/0:0); catalysed by Glycerol-3-phosphate acyltransferase 1, mitochondrial (GPAM)
3. LPA(i-14:0/0:0) + Anteisoheptadecanoyl-CoA => Coenzyme A + PA(i-14:0/a-17:0); catalysed by 1-acyl-sn-glycerol-3-phosphate acyltransferase epsilon (AGPAT5)
4. PA(i-14:0/a-17:0) + Cytidine triphosphate => CDP-DG(i-14:0/a-17:0) + Pyrophosphate; catalysed by Phosphatidate cytidylyltransferase 2 (CDS2); EC 2.7.7.41
5. CDP-DG(i-14:0/a-17:0) + Glycerol 3-phosphate => Cytidine monophosphate + PGP(i-14:0/a-17:0); catalysed by CDP-diacylglycerol--glycerol-3-phosphate 3-phosphatidyltransferase, mitochondrial (PGS1); EC 2.7.8.5
6. Water + PGP(i-14:0/a-17:0) => PG(i-14:0/a-17:0) + Phosphate; catalysed by Phosphatidylglycerophosphatase and protein-tyrosine phosphatase 1 (PTPMT1)
7. PG(i-14:0/a-17:0) + CDP-DG(i-14:0/a-21:0) => Cytidine monophosphate + CL(i-14:0/a-17:0/i-14:0/a-21:0); catalysed by Cardiolipin synthase (CRLS1)

## Linked pathways
Glycolysis via Dihydroxyacetone phosphate

## Proteins
Phosphatidate cytidylyltransferase 2 (CDS2, O95674); Cardiolipin synthase (CRLS1, Q9UJA2); CDP-diacylglycerol--glycerol-3-phosphate 3-phosphatidyltransferase, mitochondrial (PGS1, Q32NB8); Glycerol-3-phosphate acyltransferase 1, mitochondrial (GPAM, Q9HCL2); Glycerol-3-phosphate dehydrogenase [NAD(+)], cytoplasmic (GPD1, P21695); Phosphatidylglycerophosphatase and protein-tyrosine phosphatase 1 (PTPMT1, Q8WUK0); 1-acyl-sn-glycerol-3-phosphate acyltransferase epsilon (AGPAT5, Q9NUQ2)

## Metabolites
Anteisoheptadecanoyl-CoA; CDP-DG(i-14:0/a-17:0); CDP-DG(i-14:0/a-21:0); CL(i-14:0/a-17:0/i-14:0/a-21:0); Coenzyme A; Cytidine monophosphate; Cytidine triphosphate; Dihydroxyacetone phosphate; Glycerol 3-phosphate; Hydrogen Ion; Isotetradecanoyl-CoA; LPA(i-14:0/0:0); NAD; NADH; PA(i-14:0/a-17:0); PG(i-14:0/a-17:0); PGP(i-14:0/a-17:0); Phosphate; Pyrophosphate; Water

## Summary
Cardiolipin (CL) is an important component of the inner mitochondrial membrane where it constitutes about 20% of the total lipid composition. It is essential for the optimal function of numerous enzymes that are involved in mitochondrial energy metabolism. (Wikipedia) Cardiolipin biosynthesis occurs mainly in the mitochondria, but there also exists an alternative synthesis route for CDP-diacylglycerol that takes place in the endoplasmic reticulum. This second route may supplement this pathway. All membrane-localized enzymes are coloured dark green in the image. First, dihydroxyacetone phosphate (or glycerone phosphate) from glycolysis is used by the cytosolic enzyme glycerol-3-phosphate dehydrogenase [NAD(+)] to synthesize sn-glycerol 3-phosphate. Second, the mitochondrial outer membrane enzyme glycerol-3-phosphate acyltransferase esterifies an acyl-group to the sn-1 position of sn-glycerol 3-phosphate to form 1-acyl-sn-glycerol 3-phosphate (lysophosphatidic acid or LPA). Third, the enzyme 1-acyl-sn-glycerol-3-phosphate acyltransferase converts LPA into phosphatidic acid (PA or 1,2-diacyl-sn-glycerol 3-phosphate) by esterifying an acyl-group to the sn-2 position of the glycerol backbone. PA is then transferred to the inner mitochondrial membrane to continue cardiolipin synthesis. Fourth, magnesium-dependent phosphatidate cytidylyltransferase catalyzes the conversion of PA into CDP-diacylglycerol. Fifth, CDP-diacylglycerol--glycerol-3-phosphate 3-phosphatidyltransferase synthesizes phosphatidylglycerophosphate (PGP). Sixth, phosphatidylglycerophosphatase and protein-tyrosine phosphatase dephosphorylates PGP to form phosphatidylglycerol (PG). Last, cardiolipin synthase catalyzes the synthesis of cardiolipin by transferring a phosphatidyl group from a second CDP-diacylglycerol to PG. It requires a divalent metal cation cofactor. Newly synthesized cardiolipins undergo remodeling, a process carried out by the enzyme tafazzin. A mutated tafazzin gene disrupts this post-synthetic remodeling and causes Barth syndrome (BTHS), an X-linked human disease (PMID: 16973164). BTHS patients seem to lack acyl specificity and consequently, many potential cardiolipin species can exist (PMID: 16226238).

## References
PMID 16678169, PMID 21173190, PMID 22409430, PMID 18238778, PMID 16460752, PMID 24549054, PMID 7772607, PMID 14702039, PMID 17974005